Enterococcus faecalis ATCC 29212 (maitevs/proyecto_redes): Purine and Pyrimidine Biosynthesis
Organism: Enterococcus faecalis ATCC 29212
16 reactions and 30 genes.
The model file names no subsystems; reactions are grouped by the subsystem or pathway that their identifiers have in BiGG, VMH, KEGG or MetaCyc, so a group may be only a fragment of its pathway.

1. CTP Synthase (Glutamine), EC 6.3.4.2
   ATP-energy + L-glutamine + H2O + UTP → ADP + CTP + L-glutamate + 2 H+ + phosphate  (cytosol)
   Genes: 1201292.3.49_19.peg

2. Pseudouridylate synthase
   Alpha-D-ribose 5-phosphate + Uracil ⇌ H2O + Pseudouridine 5-phosphate  (cytosol)
   Genes: (BQ6123_RS01220 and (BQ6123_RS10265 or BQ6123_RS12860)) or (BQ6123_RS06725 and BQ6123_RS03015 and unknown genes and (WP_002357624.1 or BQ6123_RS02115))

3. Glutamine Phosphoribosyldiphosphate Amidotransferase, EC 2.4.2.14
   L-glutamine + H2O + 5-Phospho-alpha-D-ribose 1-diphosphate → L-glutamate + Diphosphate + 5-Phospho-beta-D-ribosylamine  (cytosol)
   Genes: 1201292.3.765.peg

4. Phosphoribosylaminoimidazolesuccinocarboxamide synthase, EC 6.3.2.6
   5-amino-1-(5-phospho-D-ribosyl)imidazole-4-carboxylate + L-aspartate + ATP-energy → (S)-2-[5-Amino-1-(5-phospho-D-ribosyl)imidazole-4-carboxamido]succinate + ADP + H+ + phosphate  (cytosol)
   Genes: 1201292.3.769_10.peg

5. Adenylosuccinate lyase, EC 4.3.2.2
   (S)-2-[5-Amino-1-(5-phospho-D-ribosyl)imidazole-4-carboxamido]succinate ⇌ 5-Amino-1-(5-Phospho-D-ribosyl)imidazole-4-carboxamide + Fumarate  (cytosol)
   Genes: (WP_002356808.1 or BQ6123_RS09710) or (BQ6123_RS09710 or WP_002356808.1)

6. Phosphoribosylaminoimidazolecarboxamide Formyltransferase, EC 2.1.2.3
   10-Formyltetrahydrofolate + 5-Amino-1-(5-Phospho-D-ribosyl)imidazole-4-carboxamide ⇌ 5-Formamido-1-(5-phospho-D-ribosyl)imidazole-4-carboxamide + 5,6,7,8-Tetrahydrofolate  (cytosol)
   Genes: 1201292.3.762_12.peg

7. IMP Cyclohydrolase, EC 2.1.2.3, 3.5.4.10
   H2O + IMP ⇌ 5-Formamido-1-(5-phospho-D-ribosyl)imidazole-4-carboxamide  (cytosol)
   Genes: 1201292.3.762_12.peg

8. Adenylsuccinate lyase, EC 4.3.2.2
   N6-(1,2-Dicarboxyethyl)-AMP ⇌ AMP + Fumarate  (cytosol)
   Genes: (WP_002356808.1 or BQ6123_RS09710) or (WP_002356808.1 or BQ6123_RS09710)

9. Fumarate dependent DHORD, EC 1.3.98.1
   (S)-dihydroorotate + Fumarate → Orotate + Succinate  (cytosol)
   Genes: 1201292.3.3288_9.peg or 1201292.3.3289_9.peg

10. Phosphoribosylformylglycinamidine Synthase, EC 6.3.5.3
   H2O + ATP-energy + L-glutamine + N2-Formyl-N1-(5-phospho-D-ribosyl)glycinamide → 2 H+ + ADP + phosphate + L-glutamate + 2-(Formamido)-N1-(5-phospho-D-ribosyl)acetamidine  (cytosol)
   Genes: 1201292.3.766_5.peg or 1201292.3.767_6.peg or 1201292.3.768_7.peg

11. Phosphoribosylaminoimidazole synthase, EC 6.3.3.1
   ATP-energy + 2-(Formamido)-N1-(5-phospho-D-ribosyl)acetamidine → ADP + phosphate + 5-amino-1-(5-phospho-D-ribosyl)imidazole  (cytosol)
   Genes: 1201292.3.764_8.peg

12. Adenylosuccinate Synthase, EC 6.3.4.4
   L-aspartate + GTP + IMP → N6-(1,2-Dicarboxyethyl)-AMP + GDP + 2 H+ + phosphate  (cytosol)
   Genes: 1201292.3.2852.peg

13. Guanylate kinase (GMPdATP), EC 2.7.4.8
   DATP + GMP ⇌ DADP + GDP  (cytosol)
   Genes: WP_002367148.1 or WP_002354915.1 or BQ6123_RS08740 or BQ6123_RS11790

14. GMP Reductase, EC 1.7.1.7
   GMP + 2 H+ + NADPH → IMP + NADP+ + Ammonium  (cytosol)
   Genes: 1201292.3.1307.peg or 1201292.3.1308.peg or 1201292.3.1309.peg

15. IMP Dehydrogenase, EC 1.1.1.205
   H2O + IMP + NAD+ → H+ + NADH + Xanthosine 5-phosphate  (cytosol)
   Genes: 1201292.3.2362_19.peg or 1201292.3.2977_19.peg

16. GMP Synthase, EC 6.3.5.2
   ATP-energy + L-glutamine + H2O + Xanthosine 5-phosphate → AMP + L-glutamate + GMP + 2 H+ + Diphosphate  (cytosol)
   Genes: 1201292.3.2030_17.peg